Riboflavin metabolism in Pseudoflavonifractor capillosus (metagenomic species pangenome msp_1584)
Subsystem of Gut microbiome atlas model msp_1584, a genome-scale metabolic model of Pseudoflavonifractor capillosus (metagenomic species pangenome msp_1584). It holds 7 reactions.
The model file names no subsystems; reactions are grouped by the subsystem or pathway that their identifiers have in BiGG, VMH, KEGG or MetaCyc, so a group may be only a fragment of its pathway.

reaction | equation | compartment | EC | gene rule | PMID
rxn00048: 6,7-Dimethyl-8-(1-D-ribityl)lumazine:6,7-dimethyl-8-(1-D-ribityl) | 2 6-7-Dimethyl-8--1-D-ribityllumazine -> Riboflavin + 4--1-D-Ribitylamino-5-aminouracil | cytosol | 2.5.1.9 | - | -
rxn00392: ATP:riboflavin 5'-phosphotransferase | ATP + Riboflavin -> ADP + FMN | cytosol | 2.7.1.26 | - | -
rxn00122: ATP:FMN adenylyltransferase | ATP + FMN -> PPi + FAD | cytosol | 2.7.7.2 | - | -
rxn00391: Riboflavin-5-phosphate phosphohydrolase (acid optimum) | H2O + FMN -> Phosphate + H+ + Riboflavin | cytosol | 3.1.3.2 | - | -
rxn02475: 2,5-Diamino-6-hydroxy-4-(5-phosphoribosylamino)-pyrimidine | H2O + H+ + 2,5-Diamino-6-(5'-phosphoribosylamino)-4-pyrimidineone -> NH3 + 5-Amino-6--5-phosphoribosylaminouracil | cytosol | 3.5.4.26 | - | -
rxn02474: 5-amino-6-(5-phosphoribitylamino)uracil:NADP+ 1'-oxidoreductase | NADPH + H+ + 5-Amino-6--5-phosphoribosylaminouracil -> NADP + 5-Amino-6--5-phosphoribitylaminouracil | cytosol | 1.1.1.193 | - | -
rxn05039: pyrimidine phosphatase | H2O + 5-Amino-6--5-phosphoribitylaminouracil -> Phosphate + H+ + 4--1-D-Ribitylamino-5-aminouracil | cytosol | 3.1.3.- | - | -